De Novo Triacylglycerol Biosynthesis TG(i-22:0/21:0/16:0) (SMP0148937, PW150606)

Organism: Mus musculus
Category: Metabolite Pathway / Metabolic
Propagated by homology from PW042778

Description:
A triglyceride (TG, triacylglycerol, TAG, or triacylglyceride) is an ester derived from glycerol and three fatty acids. Triglycerides are the main constituents of body fat in humans and other animals, as well as vegetable fat. They are also present in the blood to enable the bidirectional transference of adipose fat and blood glucose from the liver, and are a major component of human skin oils. (Wikipedia) De novo biosynthesis of triglycerides is also known as the phosphatidic acid pathway, and it is mainly associated with the liver and adipose tissue. All membrane-localized enzymes are coloured dark green in the image. First, dihydroxyacetone phosphate (or glycerone phosphate) from glycolysis is used by the cytosolic enzyme glycerol-3-phosphate dehydrogenase [NAD(+)] to synthesize sn-glycerol 3-phosphate. Second, the mitochondrial outer membrane enzyme glycerol-3-phosphate acyltransferase esterifies an acyl-group to the sn-1 position of sn-glycerol 3-phosphate to form 1-acyl-sn-glycerol 3-phosphate (lysophosphatidic acid or LPA). The next three steps are localized to the endoplasmic reticulum membrane. The enzyme 1-acyl-sn-glycerol-3-phosphate acyltransferase converts LPA into phosphatidic acid (1,2-diacyl-sn-glycerol 3-phosphate) by esterifying an acyl-group to the sn-2 position of the glycerol backbone. Next, magnesium-dependent phosphatidate phosphatase catalyzes the conversion of phosphatidic acid into diacylglycerol. Last, the enzyme diacylglycerol O-acyltransferase synthesizes triacylglycerol from diacylglycerol and a fatty acyl-CoA.

Reactions among these elements:
1. Dihydroxyacetone phosphate + NADH => Glycerol 3-phosphate + NAD; enzyme: Glycerol-3-phosphate dehydrogenase [NAD(+)], cytoplasmic (Gpd1)
2. Isodocosanoyl-CoA + Glycerol 3-phosphate => Coenzyme A + LysoPA(i-22:0/0:0); enzyme: Glycerol-3-phosphate acyltransferase (Gpam)
3. LysoPA(i-22:0/0:0) + Heneicosanoyl-CoA => Coenzyme A + PA(i-22:0/21:0); enzyme: 1-Acyl-sn-glycerol-3-phosphate acyltransferase
4. PA(i-22:0/21:0) + Water => DG(i-22:0/21:0/0:0) + Phosphate; enzyme: Phosphatidate phosphatase

Proteins:
Glycerol-3-phosphate dehydrogenase [NAD(+)], cytoplasmic (Gpd1, P13707)

Metabolites:
Coenzyme A; DG(i-22:0/21:0/0:0); Dihydroxyacetone phosphate; Glycerol 3-phosphate; Heneicosanoyl-CoA; Hydrogen Ion; Isodocosanoyl-CoA; LysoPA(i-22:0/0:0); NAD; NADH; PA(i-22:0/21:0); Phosphate; TG(i-22:0/21:0/16:0); Water

References:
PMID 3027100, PMID 3755721, PMID 3015943, PMID 1721057, PMID 16682971, PMID 16141072, PMID 9299423, PMID 14656967, PMID 15367102, PMID 11792863, PMID 11138012, PMID 9789033